Path2Models BMID000000140387: Ubiquinone and other terpenoid-quinone biosynthesis
Organism: Sideroxydans lithotrophicus (strain ES-1)
23 reactions and 19 genes.
The model assigns no subsystems; reactions are grouped by the KEGG pathway of their KEGG reaction, so a group may be only a fragment of its pathway. Arrows are two-way because the pipeline did not curate directions.

1. S-adenosyl-L-methionine:3-(all-trans-octaprenyl)benzene-1,2-diol 2-O-methyltransferase, EC 2.1.1.222, 2.1.1.64
   H(+) + 2-methoxy-6-(all-trans-octaprenyl)phenol + S-adenosyl-L-homocysteine <=> S-adenosyl-L-methionine + 3-(all-trans-octaprenyl)benzene-1,2-diol  (intracellular)
   Genes: Slit_2069 or MetaCyc_GH9F_2378_MONOMER or MetaCyc_GH9F_2380_MONOMER

2. R04987, EC 1.14.13.-
   3-(all-trans-octaprenyl)benzene-1,2-diol + H2O + NADP(+) <=> H(+) + 2-octaprenylphenol + dioxygen + NADPH  (intracellular)
   Genes: Slit_2976 or MetaCyc_GH9F_3030_MONOMER

3. 3-octaprenyl-4-hydroxybenzoate carboxy-lyase, EC 4.1.1.-
   H(+) + 4-hydroxy-3-octaprenylbenzoate <=> CO(2) + 2-octaprenylphenol  (intracellular)
   Genes: Slit_0181 or Slit_0429 or MetaCyc_GH9F_182_MONOMER or MetaCyc_GH9F_438_MONOMER

4. 4-hydroxy-3-polyprenylbenzoate carboxy-lyase, EC 4.1.1.-
   H(+) + 4-Hydroxy-3-polyprenylbenzoate <=> CO(2) + 2-Polyprenylphenol  (intracellular)
   Genes: Slit_0181 or Slit_0429

5. 2-polyprenylphenol,NADPH:oxygen oxidoreductase (6-hydroxylating)
   H2O + NADP(+) + 2-Polyprenyl-6-hydroxyphenol <=> H(+) + dioxygen + 2-Polyprenylphenol + NADPH  (intracellular)
   Genes: Slit_2976

6. R08775, EC 1.14.13.-
   H2O + NADP(+) + 2-Polyprenyl-3-methyl-5-hydroxy-6-methoxy-1,4-benzoquinone <=> H(+) + dioxygen + NADPH + 2-Polyprenyl-3-methyl-6-methoxy-1,4-benzoquinone  (intracellular)
   Genes: Slit_2474

7. R08774, EC 2.1.1.201
   S-adenosyl-L-homocysteine + 2-Polyprenyl-3-methyl-6-methoxy-1,4-benzoquinone <=> S-adenosyl-L-methionine + 2-Polyprenyl-6-methoxy-1,4-benzoquinone  (intracellular)
   Genes: Slit_0362 or Slit_2969

8. R08773, EC 1.14.13.-
   H2O + 2-Polyprenyl-6-methoxy-1,4-benzoquinone <=> dioxygen + 2-Polyprenyl-6-methoxyphenol  (intracellular)
   Genes: Slit_0049

9. S-adenosyl-L-methionine:3-polyprenylcatechol 1-O-methyltransferase, EC 2.1.1.222
   H(+) + S-adenosyl-L-homocysteine + 2-Polyprenyl-6-methoxyphenol <=> S-adenosyl-L-methionine + 2-Polyprenyl-6-hydroxyphenol  (intracellular)
   Genes: Slit_2069

10. R08781, EC 2.1.1.114, 2.1.1.64
   S-adenosyl-L-homocysteine + Ubiquinone <=> S-adenosyl-L-methionine + 2-Polyprenyl-3-methyl-5-hydroxy-6-methoxy-1,4-benzoquinone  (intracellular)
   Genes: Slit_2069

11. R05614, EC 2.1.1.64
   H(+) + S-adenosyl-L-homocysteine + Ubiquinone-8 <=> S-adenosyl-L-methionine + 5-hydroxy-6-methoxy-3-methyl-2-octaprenyl-1,4-benzoquinone  (intracellular)
   Genes: Slit_2069

12. R06859, EC 2.1.1.163
   H(+) + Phylloquinone + S-adenosyl-L-homocysteine <=> S-adenosyl-L-methionine + demethylphylloquinone  (intracellular)
   Genes: Slit_0362 or Slit_2969

13. R06858, EC 2.5.1.-
   1,4-dihydroxy-2-naphthoate + Phytyl diphosphate <=> diphosphate(3-) + CO(2) + demethylphylloquinone  (intracellular)
   Genes: Slit_0513

14. all-trans-polyprenyl diphosphate:1,4-dihydroxy-2-naphthoate polyprenyltransferase, EC 2.5.1.74
   1,4-dihydroxy-2-naphthoate + all-trans-Octaprenyl diphosphate <=> diphosphate(3-) + CO(2) + 2-Demethylmenaquinone  (intracellular)
   Genes: Slit_0513

15. S-adenosyl-L-methione:demethylmenaquinone methyltransferase, EC 2.1.1.163
   H(+) + S-adenosyl-L-homocysteine + Menaquinone <=> S-adenosyl-L-methionine + 2-Demethylmenaquinone  (intracellular)
   Genes: Slit_0362 or Slit_2969

16. methyltransferase, EC 2.1.1.163, 2.1.1.201
   H(+) + S-adenosyl-L-homocysteine + 2-Octaprenyl-3-methyl-6-methoxy-1,4-benzoquinone <=> S-adenosyl-L-methionine + 6-methoxy-2-octaprenyl-1,4-benzoquinone  (intracellular)
   Genes: Slit_0362 or Slit_2969

17. R04989, EC 1.14.13.-
   2-methoxy-6-(all-trans-octaprenyl)phenol + dioxygen + NADPH <=> 6-methoxy-2-octaprenyl-1,4-benzoquinone + H2O + NADP(+)  (intracellular)
   Genes: Slit_0049

18. R04984, EC 1.14.13.-
   H(+) + H2O + NADP(+) + 2-Hexaprenyl-3-methyl-5-hydroxy-6-methoxy-1,4-benzoquinone <=> H(+) + dioxygen + NADPH + 2-Hexaprenyl-3-methyl-6-methoxy-1,4-benzoquinone  (intracellular)
   Genes: Slit_2474

19. Polyisopentenylpyrolinate:4-hydroxybenzoate nonaprenyltransferase, EC 2.5.1.-, 2.5.1.39
   H(+) + diphosphate(3-) + 4-Hydroxy-3-polyprenylbenzoate <=> 4-hydroxybenzoate + all-trans-Polyprenyl diphosphate  (intracellular)
   Genes: Slit_0310

20. all-trans-octaprenyl-diphosphate:4-hydroxybenzoate 3-octaprenyltransferase, EC 2.5.1.-, 2.5.1.39
   4-hydroxybenzoate + all-trans-Octaprenyl diphosphate <=> diphosphate(3-) + 4-hydroxy-3-octaprenylbenzoate  (intracellular)
   Genes: Slit_0310 or MetaCyc_GH9F_523_MONOMER

21. R05616, EC 2.5.1.-, 2.5.1.39
   all-trans-Hexaprenyl diphosphate + 4-hydroxybenzoate <=> diphosphate(3-) + 3-hexaprenyl-4-hydroxybenzoate  (intracellular)

22. solanesyl-diphosphate:4-hydroxybenzoate nonaprenyltransferase, EC 2.5.1.39
   H(+) + diphosphate(3-) + nonaprenyl-4-hydroxybenzoate <=> 4-hydroxybenzoate + Solanesyl diphosphate  (intracellular)

23. L-tyrosine:2-oxoglutarate aminotransferase, EC 2.6.1.1, 2.6.1.5, 2.6.1.57, 2.6.1.9
   2-oxoglutarate + L-tyrosine zwitterion <=> 3-(4-hydroxyphenyl)pyruvate + L-glutamate  (intracellular)
   Genes: Slit_1787 or Slit_0624 or Slit_2064